AGORA2 Prevotella baroniae DSM 16972 JCM 13447: Glutamate metabolism
Organism: Prevotella baroniae DSM 16972 JCM 13447
5 reactions and 6 genes.
Reactions are grouped by the subsystem they have in other AGORA2 strains.

- D-Glutamate <=> L-glutamate in the cytoplasm. glutamate racemase (EC 5.1.1.3), encoded by K334_RS13635.
- ATP + L-glutamate + Ammonium => ADP + L-glutamine + proton + hydrogenphosphate in the cytoplasm. Glutamine Synthetase (EC 6.3.1.2), encoded by K334_RS0102590.
- L-glutamine + Water => L-glutamate + Ammonium in the cytoplasm. glutaminase (EC 1.4.1.13, 1.4.7.1, 3.5.1.2, 3.5.1.38, 4.3.3.6, 6.3.4.2, 6.3.5.2, 6.3.5.4, 6.3.5.5), encoded by K334_RS0104175.
- L-glutamate + Water + Nicotinamide adenine dinucleotide phosphate <=> 2-Oxoglutarate + proton + Nicotinamide adenine dinucleotide phosphate - reduced + Ammonium in the cytoplasm. glutamate dehydrogenase (NADP) (EC 1.4.1.4), encoded by K334_RS0104835 or K334_RS0111535.
- 2 L-glutamate + Nicotinamide adenine dinucleotide phosphate <=> 2-Oxoglutarate + L-glutamine + proton + Nicotinamide adenine dinucleotide phosphate - reduced in the cytoplasm. L-Glutamate:NADP+ oxidoreductase (transaminating) (EC 1.4.1.13), encoded by unknown gene and K334_RS0101220.